One subsystem of Path2Models BMID000000140768, a genome-scale metabolic model of Streptomyces griseus subsp. griseus (strain JCM 4626 / NBRC 13350): 8 reactions and 4 genes.
The model assigns no subsystems; reactions are grouped by the KEGG pathway of their KEGG reaction, so a group may be only a fragment of its pathway. Arrows are two-way because the pipeline did not curate directions.

1. Acylneuraminyl hydrolase, EC 3.2.1.18
   H2O + GM4 ⇌ H(+) + N-acetylneuraminate + D-galactosyl-N-acylsphingosine  (intracellular)
   Genes: SGR_6429

2. R06099, EC 3.2.1.23
   H2O + lactosyl-N-acylsphingosine ⇌ beta-D-glucosyl-(1<->1)-ceramide + D-galactopyranose  (intracellular)
   Genes: SGR_5507

3. D-Glucosyl-N-acylsphingosine glucohydrolase, EC 3.2.1.45, 3.2.1.62
   H2O + beta-D-glucosyl-(1<->1)-ceramide ⇌ N-acylsphingosine + D-glucopyranose  (intracellular)
   Genes: SGR_6911

4. Sphingomyelin cholinephosphohydrolase, EC 3.1.4.12, 3.1.4.3
   H2O + N-acyl-sphingosylphosphocholine ⇌ H(+) + N-acylsphingosine + choline phosphate  (intracellular)
   Genes: SGR_1091

5. CDP-choline:N-acylsphingosine cholinephosphotransferase, EC 2.7.8.3
   H(+) + CMP + N-acyl-sphingosylphosphocholine ⇌ N-acylsphingosine + CDP-choline(1-)  (intracellular)
   Genes: SGR_1091

6. ceramide:phosphatidylcholine cholinephosphotransferase, EC 2.7.8.27, 2.7.8.3
   N-acylsphingosine + a 1,2-diacyl-sn-glycero-3-phosphocholine ⇌ N-acyl-sphingosylphosphocholine + 1,2-diacyl-sn-glycerol  (intracellular)
   Genes: SGR_1091

7. UDP-glucose:N-acylsphingosine D-glucosyltransferase, EC 2.4.1.80
   H(+) + UDP + beta-D-glucosyl-(1<->1)-ceramide ⇌ N-acylsphingosine + UDP-D-glucose(2-)  (intracellular)
   Genes: SGR_6911

8. UDP-galactose:beta-D-glucosyl-(1<->1)-ceramide beta-1,4-galactosyltransferase, EC 2.4.1.274, 2.4.1.275
   H(+) + UDP + lactosyl-N-acylsphingosine ⇌ beta-D-glucosyl-(1<->1)-ceramide + UDP-alpha-D-galactose  (intracellular)
   Genes: SGR_5507

Genes: SGR_1091, SGR_6429, SGR_5507, SGR_6911

Subsystem: Sphingolipid metabolism